Glutamate metabolism in an organism or community that the file does not name
Subsystem of BovataMiyake (maureencarey/paradigm), a genome-scale metabolic model of an organism or community that the file does not name. It holds 6 reactions and 5 genes.
The model file names no subsystems; reactions are grouped by the subsystem or pathway that their identifiers have in BiGG, VMH, KEGG or MetaCyc, so a group may be only a fragment of its pathway.

- N-Acetyl-D-glucosamine 1-phosphate + H+ + UTP => Diphosphate + UDP-N-acetyl-D-galactosamine in the cytosol. UDP N acetylglucosamine diphosphorylase (EC 2.7.7.23), encoded by BOVATA_026990-t37_1-p1.
- L-Glutamate + H2O + Nicotinamide adenine dinucleotide => 2-Oxoglutarate + H+ + Nicotinamide adenine dinucleotide - reduced + Ammonium in the cytosol. Glutamate dehydrogenase  NAD (EC 1.4.1.4, 1.4.1.3, 1.4.1.2), encoded by BOVATA_000360-t37_1-p1 or BOVATA_018110-t37_1-p1.
- 2-Oxoglutarate + L-Glutamine + H+ + Nicotinamide adenine dinucleotide - reduced => 2 L-Glutamate + Nicotinamide adenine dinucleotide in the cytosol. Glutamate synthase  NADH2 (EC 1.4.1.14), no gene assigned.
- L-Glutamate + H2O + Nicotinamide adenine dinucleotide phosphate => 2-Oxoglutarate + H+ + Nicotinamide adenine dinucleotide phosphate - reduced + Ammonium in the cytosol. Glutamate dehydrogenase (NADP) (EC 1.4.1.4, 1.4.1.3, 1.4.1.13), encoded by BOVATA_018110-t37_1-p1.
- ATP + L-Glutamate + Ammonium => ADP + L-Glutamine + H+ + Phosphate in the cytosol. Glutamine synthetase (EC 6.3.1.2), no gene assigned.
- ATP + L-Glutamine + L-Glutamyl-tRNA(Gln) + H2O => ADP + L-Glutaminyl-tRNA(Gln) + L-Glutamate + H+ + Phosphate in the cytosol. Glutamyl-tRNA(Gln) amidotransferase (EC 6.3.5.7), encoded by (BOVATA_000260-t37_1-p1 and BOVATA_041170-t37_1-p1) or BOVATA_000260-t37_1-p1.

Genes: BOVATA_000360-t37_1-p1, BOVATA_018110-t37_1-p1, BOVATA_026990-t37_1-p1, BOVATA_000260-t37_1-p1, BOVATA_041170-t37_1-p1